Glutamate metabolism in Staphylococcus aureus M1321
Subsystem of AGORA2 Staphylococcus aureus M1321, a genome-scale metabolic model of Staphylococcus aureus M1321, version 2.01. It holds 7 reactions and 8 genes.

1. 1-pyrroline-5-carboxylate dehydrogenase, EC 1.5.1.12
   1-Pyrroline-5-carboxylate + 2 H2O + NAD+ => L-glutamate + H+ + NADH  (cytosol)
   Genes: U7S_RS06785

2. Glutamine Synthetase, EC 6.3.1.2
   ATP + L-glutamate + Ammonium => ADP + L-glutamine + H+ + phosphate  (cytosol)
   Genes: 1158487.3.1282_18.peg

3. L-Glutamate:NADP+ oxidoreductase (transaminating), EC 1.4.1.13
   2 L-glutamate + NADP+ <=> 2-Oxoglutarate + L-glutamine + H+ + NADPH  (cytosol)
   Genes: unknown gene and U7S_RS09740

4. D-alanine transaminase, EC 2.6.1.21
   2-Oxoglutarate + D-alanine <=> D-Glutamate + Pyruvate  (cytosol)
   Genes: U7S_RS16675

5. glutamate racemase, EC 5.1.1.3
   D-Glutamate <=> L-glutamate  (cytosol)
   Genes: 1158487.3.1118.peg

6. glutamate synthase (NADH2), EC 1.4.1.13
   2-Oxoglutarate + L-glutamine + H+ + NADH => 2 L-glutamate + NAD+  (cytosol)
   Genes: 1158487.3.396_1.peg or 1158487.3.397_1.peg or 1158487.3.398_2.peg

7. 1-pyrroline-5-carboxylate dehydrogenase, EC 1.5.1.12
   L-Glutamate 5-semialdehyde + H2O + NAD+ => L-glutamate + 2 H+ + NADH  (cytosol)
   Genes: U7S_RS06785